Cofactor and Prosthetic Group Biosynthesis in Bacillus subtilis subsp. subtilis str. 168
Subsystem of PaH2_transposed_filled_constrained (YahyaFarooqi/AntiGEM), a genome-scale metabolic model of Bacillus subtilis subsp. subtilis str. 168. It holds 24 reactions and 24 genes.
The model file names no subsystems; reactions are grouped by the subsystem or pathway that their identifiers have in BiGG, VMH, KEGG or MetaCyc, so a group may be only a fragment of its pathway.

- Chorismate + L-Glutamine → 4-amino-4-deoxychorismate + L-Glutamate in the cytosol. 4-amino-4-deoxychorismate synthase (EC 2.6.1.85), encoded by pabB and pabA.
- 4-amino-4-deoxychorismate → 4-Aminobenzoate + H+ + Pyruvate in the cytosol. 4-aminobenzoate synthase (EC 4.1.3.38), encoded by pabC.
- Glyceraldehyde 3-phosphate + H+ + Pyruvate → CO2 + 1-deoxy-D-xylulose 5-phosphate in the cytosol. 1-deoxy-D-xylulose 5-phosphate synthase (EC 2.2.1.7), encoded by dxs.
- 1-deoxy-D-xylulose 5-phosphate + H+ + NADPH → 2-C-methyl-D-erythritol 4-phosphate + NADP+ in the cytosol. 1-deoxy-D-xylulose reductoisomerase (EC 1.1.1.267), encoded by dxr.
- 2-C-methyl-D-erythritol 4-phosphate + CTP + H+ → 4-(cytidine 5'-diphospho)-2-C-methyl-D-erythritol + Diphosphate in the cytosol. 2-C-methyl-D-erythritol 4-phosphate cytidylyltransferase (EC 2.7.7.60), encoded by ispD.
- 4-(cytidine 5'-diphospho)-2-C-methyl-D-erythritol + ATP → 2-phospho-4-(cytidine 5'-diphospho)-2-C-methyl-D-erythritol + ADP + H+ in the cytosol. 4-(cytidine 5'-diphospho)-2-C-methyl-D-erythritol kinase (EC 2.7.1.148), encoded by ispE.
- 2-phospho-4-(cytidine 5'-diphospho)-2-C-methyl-D-erythritol → 2-C-methyl-D-erythritol 2,4-cyclodiphosphate + CMP in the cytosol. 2-C-methyl-D-erythritol 2,4-cyclodiphosphate synthase (EC 4.6.1.12), encoded by ispF.
- 2-C-methyl-D-erythritol 2,4-cyclodiphosphate + NADH → 1-hydroxy-2-methyl-2-(E)-butenyl 4-diphosphate + H2O + NAD+ in the cytosol. 2C-methyl-D-erythritol 2,4 cyclodiphosphate dehydratase, encoded by ispG.
- 1-hydroxy-2-methyl-2-(E)-butenyl 4-diphosphate + H+ + NADH → Dimethylallyl diphosphate + H2O + NAD+ in the cytosol. 1-hydroxy-2-methyl-2-(E)-butenyl 4-diphosphate reductase (dmpp) (EC 1.17.1.2), encoded by ispH.
- Dimethylallyl diphosphate + Isopentenyl diphosphate → Geranyl diphosphate + Diphosphate in the cytosol. Dimethylallyltranstransferase (EC 2.5.1.1), encoded by ispA.
- Geranyl diphosphate + Isopentenyl diphosphate → Farnesyl diphosphate + Diphosphate in the cytosol. Geranyltranstransferase (EC 2.5.1.10), encoded by ispA.
- 1-hydroxy-2-methyl-2-(E)-butenyl 4-diphosphate + H+ + NADH → H2O + Isopentenyl diphosphate + NAD+ in the cytosol. 1-hydroxy-2-methyl-2-(E)-butenyl 4-diphosphate reductase (ipdp) (EC 1.17.1.2), encoded by ispH.
- ATP + Dihydropteroate + L-Glutamate → ADP + 7,8-Dihydrofolate + H+ + Phosphate in the cytosol. Dihydrofolate synthase (EC 6.3.2.12, 6.3.2.17), encoded by folC.
- 7,8-Dihydrofolate + H+ + NADPH → NADP+ + 5,6,7,8-Tetrahydrofolate in the cytosol. Dihydrofolate reductase (EC 1.5.1.3), encoded by dfrA.
- L-Aspartate + O2 → Hydrogen peroxide + H+ + Iminoaspartate in the cytosol. L-aspartate oxidase (EC 1.4.3.16), encoded by nadB.
- Dihydroxyacetone phosphate + Iminoaspartate → 2 H2O + Phosphate + Quinolinate in the cytosol. Quinolinate synthase (EC 2.5.1.72), encoded by nadA.
- 2 H+ + 5-Phospho-alpha-D-ribose 1-diphosphate + Quinolinate → CO2 + Nicotinate D-ribonucleotide + Diphosphate in the cytosol. Nicotinate-nucleotide diphosphorylase (carboxylating) (EC 2.4.2.19), encoded by nadC.
- GTP + H2O → 2-Amino-4-hydroxy-6-(erythro-1,2,3-trihydroxypropyl)dihydropteridine triphosphate + Formate + H+ in the cytosol. GTP cyclohydrolase I (EC 3.5.4.16), encoded by folEA.
- ATP + NAD+ → ADP + H+ + NADP+ in the cytosol. NAD kinase (EC 2.7.1.23), encoded by ppnKA.
- ATP + Deamino-NAD+ + Ammonium → AMP + H+ + NAD+ + Diphosphate in the cytosol. NAD synthase (nh3) (EC 6.3.5.1, 6.3.1.5), encoded by nadE.
- 2-Succinyl-6-hydroxy-2,4-cyclohexadiene-1-carboxylate → H2O + O-Succinylbenzoate in the cytosol. O-succinylbenzoate-CoA synthase (EC 4.2.1.113), encoded by menC.
- ATP + CoA + O-Succinylbenzoate → AMP + Diphosphate + O-Succinylbenzoyl-CoA in the cytosol. O-succinylbenzoate-CoA ligase (EC 6.2.1.26), encoded by menE.
- O-Succinylbenzoyl-CoA → CoA + 1,4-Dihydroxy-2-naphthoate in the cytosol. Naphthoate synthase (EC 4.1.3.36), encoded by menB.
- Chorismate → Isochorismate in the cytosol. Isochorismate synthase (EC 5.4.4.2), encoded by menF or dhbC.

Genes: pabC, pabB, pabA, nadB, ispE, dfrA, folC, ispA, ispH, folEA, dxr, dxs, ispF, ppnKA, nadE, ispG, ispD, nadC, menB, nadA, menE, menC, menF, dhbC